One subsystem of Path2Models BMID000000140712, a genome-scale metabolic model of Neisseria meningitidis serogroup B (strain MC58): 3 reactions and 10 genes.
The model assigns no subsystems; reactions are grouped by the KEGG pathway of their KEGG reaction, so a group may be only a fragment of its pathway. Arrows are two-way because the pipeline did not curate directions.

- diphosphate(3-) + AMP + palmitoyl-CoA <=> palmitate + CoA + ATP in the intracellular. Palmitate:CoA ligase (AMP-forming) (EC 6.2.1.12, 6.2.1.3), encoded by NMB1276 or NMB1555. KEGG R01280.
- H(+) + NADH(2-) + aldehyde <=> NAD(+) + a primary alcohol in the intracellular. primary_alcohol:NAD+ oxidoreductase (EC 1.1.1.1, 1.1.1.71), encoded by NMB0546 or NMB1304 or NMB1395 or MetaCyc_GHGG_630_MONOMER or MetaCyc_GHGG_1342_MONOMER or MetaCyc_GHGG_1433_MONOMER or MetaCyc_GHGG_572_MONOMER. KEGG R00623, R07326.
- H2O + aldehyde + NAD(+) <=> 2 H(+) + NADH(2-) + fatty acid anion in the intracellular. Aldehyde:NAD+ oxidoreductase (EC 1.2.1.3, 1.2.1.5), encoded by MetaCyc_GHGG_1391_MONOMER. KEGG R00538, R00631.

Genes: NMB0546, NMB1304, NMB1395, MetaCyc_GHGG_630_MONOMER, MetaCyc_GHGG_1342_MONOMER, MetaCyc_GHGG_1433_MONOMER, MetaCyc_GHGG_572_MONOMER, NMB1276, NMB1555, MetaCyc_GHGG_1391_MONOMER

Subsystem: Fatty acid degradation